One subsystem of KG1 (YunliEricHsieh/IMIC), a genome-scale metabolic model of an organism or community that the file does not name: 78 reactions and 87 genes.
The model file names no subsystems; reactions are grouped by the subsystem or pathway that their identifiers have in BiGG, VMH, KEGG or MetaCyc, so a group may be only a fragment of its pathway.

1. Transport of dicarboxylates, extracellular, EC 2.A.56.-.-
   H+ [extracellular space] + Fumarate [extracellular space] <-> H+ [cytosol] + Fumarate [cytosol]
   Genes: gene-HLX43_06815

2. nitrite transport in via proton symport, reversible
   H+ [extracellular space] + Nitrite [extracellular space] <-> H+ [cytosol] + Nitrite [cytosol]
   Genes: gene-HLX43_05970

3. phosphate-transporting ATPase, EC 3.6.3.27, 7.3.2.1
   H2O [cytosol] + ATP [cytosol] + Phosphate [extracellular space] -> ADP [cytosol] + 2 Phosphate [cytosol] + H+ [cytosol]
   Genes: (gene-HLX43_11950 and gene-HLX43_11945) or (gene-HLX43_10510 and gene-HLX43_06430 and gene-HLX43_00265 and gene-HLX43_15410 and gene-HLX43_13680 and gene-HLX43_02290 and gene-HLX43_16030 and gene-HLX43_15735 and gene-HLX43_15700 and gene-HLX43_00350 and gene-HLX43_05190 and gene-HLX43_16035 and gene-HLX43_09555 and gene-HLX43_08530 and gene-HLX43_08540) or gene-HLX43_11935

4. nitrate transport in via proton symport
   H+ [extracellular space] + Nitrate [extracellular space] -> H+ [cytosol] + Nitrate [cytosol]
   Genes: gene-HLX43_05970

5. Nitrate reductase cytochrome-c type (2 protons translocated)
   3 H+ [extracellular space] + Nitrate [cytosol] + Cytochrome-C-red [cytosol] -> H2O [cytosol] + Nitrite [cytosol] + Cytochrome-C-ox [cytosol]
   Genes: gene-HLX43_05990 or gene-HLX43_05975 or gene-HLX43_05985 or gene-HLX43_05980

6. cytochrome-c reductase (ubiquinol: 2 protons)
   2 Cytochrome-C-ox [cytosol] + Ubiquinol-8 [cytosol] -> Ubiquinone-8 [cytosol] + 2 Cytochrome-C-red [cytosol] + 2 H+ [extracellular space]

7. cytochrome-c oxidase (2 protons translocated)
   0.5 O2 [cytosol] + 6 H+ [cytosol] + Cytochrome-C-red [cytosol] -> Cytochrome-C-ox [cytosol] + H2O [cytosol] + 4 H+ [extracellular space]

8. Methane Transport
   Methane [extracellular space] <-> Methane [cytosol]

9. L-methionine R-oxide transport via ABC system
   H2O [cytosol] + ATP [cytosol] + L-methionine R-oxide [extracellular space] -> ADP [cytosol] + Phosphate [cytosol] + H+ [cytosol] + L-methionine R-oxide [cytosol]
   Genes: gene-HLX43_05200 and gene-HLX43_05205

10. Lead (Pb+2) ABC transporter
   H2O [cytosol] + ATP [cytosol] + Pb [cytosol] -> ADP [cytosol] + Phosphate [cytosol] + H+ [cytosol] + Pb [extracellular space]
   Genes: gene-HLX43_07285 and gene-HLX43_11475 and gene-HLX43_14510

11. oligopeptide-transporting ATPase, EC 3.6.3.23
   H2O [cytosol] + ATP [cytosol] + L-alanylglycine [extracellular space] -> ADP [cytosol] + Phosphate [cytosol] + H+ [cytosol] + L-alanylglycine [cytosol]
   Genes: gene-HLX43_03050

12. Dipeptide transport via ABC system (ala-thr), EC 3.A.1.5.-
   H2O [cytosol] + ATP [cytosol] + ala-L-Thr-L [extracellular space] -> ADP [cytosol] + Phosphate [cytosol] + H+ [cytosol] + ala-L-Thr-L [cytosol]
   Genes: gene-HLX43_03050

13. Dipeptide transport via ABC system (ala-glu), EC 3.A.1.5.-
   H2O [cytosol] + ATP [cytosol] + ala-L-glu-L [extracellular space] -> ADP [cytosol] + Phosphate [cytosol] + H+ [cytosol] + ala-L-glu-L [cytosol]
   Genes: gene-HLX43_03050

14. salicin transport via PEP:Pyr PTS
   Phosphoenolpyruvate [cytosol] + Salicin [extracellular space] <-> Pyruvate [cytosol] + Salicin-6P [cytosol]
   Genes: gene-HLX43_09775 and gene-HLX43_07510

15. D-fructose transport via PEP:Pyr PTS
   Phosphoenolpyruvate [cytosol] + D-Fructose [extracellular space] <-> Pyruvate [cytosol] + D-fructose-1-phosphate [cytosol]
   Genes: gene-HLX43_09775

16. mannitol transport via PEP:Pyr PTS
   Phosphoenolpyruvate [cytosol] + D-Mannitol [extracellular space] <-> Pyruvate [cytosol] + D-mannitol-1-phosphate [cytosol]
   Genes: gene-HLX43_09775

17. maltose transport via PEP:Pyr PTS
   Phosphoenolpyruvate [cytosol] + Maltose [extracellular space] <-> Pyruvate [cytosol] + maltose-6-phosphate [cytosol]
   Genes: gene-HLX43_08045 or gene-HLX43_08045 or gene-HLX43_09775

18. sucrose transport via PEP:Pyr PTS
   Phosphoenolpyruvate [cytosol] + Sucrose [extracellular space] <-> Pyruvate [cytosol] + 6-Phosphosucrose [cytosol]
   Genes: gene-HLX43_09775

19. N-Acetyl-D-glucosamine transport via PEP:Pyr PTS
   Phosphoenolpyruvate [cytosol] + N-Acetyl-D-glucosamine [extracellular space] <-> Pyruvate [cytosol] + N-Acetyl-D-glucosamine 6-phosphate [cytosol]
   Genes: gene-HLX43_09775

20. D-mannose transport via PEP:Pyr PTS
   Phosphoenolpyruvate [cytosol] + D-Mannose [extracellular space] <-> Pyruvate [cytosol] + D-mannose-6-phosphate [cytosol]
   Genes: gene-HLX43_11870 or gene-HLX43_09775 or gene-HLX43_11880 or gene-HLX43_11875 or (gene-HLX43_11870 and gene-HLX43_12540)

21. rxn11342
   Phosphoenolpyruvate [cytosol] + Galactose [extracellular space] <-> Pyruvate [cytosol] + 6-Phospho-D-galactose [cytosol]
   Genes: gene-HLX43_00345

22. Copper transport via ABC system
   H2O [cytosol] + ATP [cytosol] + Cu2+ [extracellular space] -> ADP [cytosol] + Phosphate [cytosol] + Cu2+ [cytosol] + H+ [cytosol]
   Genes: gene-HLX43_11475 and gene-HLX43_14510 and gene-HLX43_07285

23. L-arabinose transport via proton symport
   H+ [extracellular space] + L-Arabinose [extracellular space] <-> H+ [cytosol] + L-Arabinose [cytosol]
   Genes: gene-HLX43_05430

24. chromate transport out via proton antiport, EC 2.A.51.-.-
   H+ [extracellular space] + chromate [cytosol] <-> H+ [cytosol] + chromate [extracellular space]
   Genes: gene-HLX43_01425 and gene-HLX43_01430

25. transport of (r)-3-hydroxybutanoate [extraorganism-cytosol](passive)
   (R)-3-Hydroxybutanoate [extracellular space] <-> (R)-3-Hydroxybutanoate [cytosol]
   Genes: gene-HLX43_04055

26. hexanesulfonate transport via ABC system
   H2O [cytosol] + ATP [cytosol] + hexanesulfonate [extracellular space] -> ADP [cytosol] + Phosphate [cytosol] + H+ [cytosol] + hexanesulfonate [cytosol]
   Genes: (gene-HLX43_13890 and gene-HLX43_06170) or gene-HLX43_13895 or gene-HLX43_06165

27. iron (II) transport via ABC system
   H2O [cytosol] + ATP [cytosol] + Fe2+ [extracellular space] -> ADP [cytosol] + Phosphate [cytosol] + H+ [cytosol] + Fe2+ [cytosol]
   Genes: gene-HLX43_01945 and gene-HLX43_12665

28. oligopeptide-transporting ATPase, EC 3.6.3.23
   H2O [cytosol] + ATP [cytosol] + Gly-Met [extracellular space] -> ADP [cytosol] + Phosphate [cytosol] + H+ [cytosol] + Gly-Met [cytosol]
   Genes: gene-HLX43_03050

29. nonpolar-amino-acid-transporting ATPase, EC 3.6.3.22
   H2O [cytosol] + ATP [cytosol] + L-Methionine [extracellular space] -> ADP [cytosol] + Phosphate [cytosol] + L-Methionine [cytosol] + H+ [cytosol]
   Genes: (gene-HLX43_05200 and gene-HLX43_05205) or gene-HLX43_05195

30. choline transport via ABC system
   H2O [cytosol] + ATP [cytosol] + Choline [extracellular space] -> ADP [cytosol] + Phosphate [cytosol] + H+ [cytosol] + Choline [cytosol]
   Genes: gene-HLX43_14525 or gene-HLX43_14530 or gene-HLX43_14535

31. oligopeptide-transporting ATPase, EC 3.6.3.23
   H2O [cytosol] + ATP [cytosol] + ala-L-asp-L [extracellular space] -> ADP [cytosol] + Phosphate [cytosol] + H+ [cytosol] + ala-L-asp-L [cytosol]
   Genes: gene-HLX43_03050

32. Gly-Phe ABC transporters, EC 3.A.1.5.-
   H2O [cytosol] + ATP [cytosol] + Gly-Phe [extracellular space] -> ADP [cytosol] + Phosphate [cytosol] + H+ [cytosol] + Gly-Phe [cytosol]
   Genes: gene-HLX43_03050

33. D-serine transport via proton symport, EC 2.A.3.1.-
   H+ [extracellular space] + D-Serine [extracellular space] <-> H+ [cytosol] + D-Serine [cytosol]
   Genes: gene-HLX43_00845 and gene-HLX43_01070

34. D-methionine transport via ABC system, EC 7.4.2.j
   H2O [cytosol] + ATP [cytosol] + D-Methionine [extracellular space] -> ADP [cytosol] + Phosphate [cytosol] + H+ [cytosol] + D-Methionine [cytosol]
   Genes: gene-HLX43_05200 and gene-HLX43_05205

35. Gly-Cys ABC transporters, EC 3.A.1.5.-
   H2O [cytosol] + ATP [cytosol] + Gly-Cys [extracellular space] -> ADP [cytosol] + Phosphate [cytosol] + H+ [cytosol] + Gly-Cys [cytosol]
   Genes: gene-HLX43_03050 or gene-HLX43_04685 or (gene-HLX43_04680 and gene-HLX43_09540)

36. Xanthine ion-coupled transport, EC 2.A.40.-.-
   H+ [extracellular space] + XAN [extracellular space] <-> H+ [cytosol] + XAN [cytosol]
   Genes: gene-HLX43_05040 and gene-HLX43_02620

37. oligopeptide-transporting ATPase, EC 3.6.3.23
   H2O [cytosol] + ATP [cytosol] + Gly-Gln [extracellular space] -> ADP [cytosol] + Phosphate [cytosol] + H+ [cytosol] + Gly-Gln [cytosol]
   Genes: gene-HLX43_03050

38. riboflavin transport in via proton symport
   H+ [extracellular space] + Riboflavin [extracellular space] <-> H+ [cytosol] + Riboflavin [cytosol]
   Genes: gene-HLX43_05325

39. L-arabinose transport via ABC system
   H2O [cytosol] + ATP [cytosol] + L-Arabinose [extracellular space] -> ADP [cytosol] + Phosphate [cytosol] + H+ [cytosol] + L-Arabinose [cytosol]
   Genes: gene-HLX43_12000

40. D-galactose transport in via proton symport
   H+ [extracellular space] + Galactose [extracellular space] <-> H+ [cytosol] + Galactose [cytosol]
   Genes: gene-HLX43_05430

41. cytosine transport in via proton symport
   H+ [extracellular space] + Cytosine [extracellular space] <-> H+ [cytosol] + Cytosine [cytosol]
   Genes: gene-HLX43_05685

42. Mg2+-importing ATPase, EC 3.6.3.2
   H2O [cytosol] + ATP [cytosol] + Mg [extracellular space] -> ADP [cytosol] + Phosphate [cytosol] + H+ [cytosol] + Mg [cytosol]

43. Maltose-ABC transport, EC 3.6.3.18, 3.6.3.19
   H2O [cytosol] + ATP [cytosol] + Maltose [extracellular space] -> ADP [cytosol] + Phosphate [cytosol] + H+ [cytosol] + Maltose [cytosol]
   Genes: gene-HLX43_00685 or gene-HLX43_00675 or gene-HLX43_00680

44. Gly-Try ABC transporters, EC 3.A.1.5.-
   H2O [cytosol] + ATP [cytosol] + Gly-Tyr [extracellular space] -> ADP [cytosol] + Phosphate [cytosol] + H+ [cytosol] + Gly-Tyr [cytosol]
   Genes: gene-HLX43_03050

45. ATP phosphohydrolase (ferric-ion-transporting), EC 3.6.3.30
   H2O [cytosol] + ATP [cytosol] + fe3 [extracellular space] -> ADP [cytosol] + Phosphate [cytosol] + H+ [cytosol] + fe3 [cytosol]

46. manganese transport in via proton symport, EC 2.A.55.-.-
   Mn2+ [extracellular space] + H+ [extracellular space] -> Mn2+ [cytosol] + H+ [cytosol]
   Genes: gene-HLX43_02055

47. cobalt (Co+2) transport via diffusion (extracellular to periplasm)
   Co2+ [cytosol] <-> Co2+ [extracellular space]
   Genes: gene-HLX43_05925 and gene-HLX43_05635

48. L-methionine S-oxide transport via ABC system
   H2O [cytosol] + ATP [cytosol] + L-Methionine S-oxide [extracellular space] -> ADP [cytosol] + Phosphate [cytosol] + H+ [cytosol] + L-Methionine S-oxide [cytosol]
   Genes: gene-HLX43_05200 and gene-HLX43_05205

49. chloride (Cl-1) transport via diffusion (extracellular to periplasm)
   Cl- [cytosol] <-> Cl- [extracellular space]
   Genes: gene-HLX43_08480 or gene-HLX43_08480

50. oligopeptide-transporting ATPase, EC 3.6.3.23
   H2O [cytosol] + ATP [cytosol] + Ala-Leu [extracellular space] -> ADP [cytosol] + Phosphate [cytosol] + H+ [cytosol] + Ala-Leu [cytosol]
   Genes: gene-HLX43_03050

51. cadminum transport out via antiport
   H+ [extracellular space] + K+ [extracellular space] + Cd2+ [cytosol] <-> H+ [cytosol] + K+ [cytosol] + Cd2+ [extracellular space]
   Genes: gene-HLX43_06260

52. D-malate transport in via proton symport
   H+ [extracellular space] + D-Malate [extracellular space] <-> H+ [cytosol] + D-Malate [cytosol]
   Genes: gene-HLX43_06815

53. oligopeptide-transporting ATPase, EC 3.6.3.23
   H2O [cytosol] + ATP [cytosol] + gly-asp-L [extracellular space] -> ADP [cytosol] + Phosphate [cytosol] + H+ [cytosol] + gly-asp-L [cytosol]
   Genes: gene-HLX43_03050

54. monosaccharide-transporting ATPase, EC 3.6.3.17
   H2O [cytosol] + ATP [cytosol] + D-Ribose [extracellular space] -> ADP [cytosol] + Phosphate [cytosol] + H+ [cytosol] + D-Ribose [cytosol]
   Genes: gene-HLX43_12980 or gene-HLX43_12965 or gene-HLX43_12975 or gene-HLX43_12970

55. Dipeptide transport via ABC system (gly-pro-L), EC 3.A.1.5.-
   H2O [cytosol] + ATP [cytosol] + gly-pro-L [extracellular space] -> ADP [cytosol] + Phosphate [cytosol] + H+ [cytosol] + gly-pro-L [cytosol]
   Genes: gene-HLX43_03050

56. cytochrome-c oxidase (H+/e- = 2), EC 1.9.3.1
   0.5 O2 [cytosol] + 6 H+ [cytosol] + 2 Cytochrome c2+ [cytosol] -> H2O [cytosol] + 4 H+ [extracellular space] + 2 Cytochrome c3+ [cytosol]
   Genes: gene-HLX43_14500 and gene-HLX43_14495

57. Gly-Leu ABC transporters, EC 3.A.1.5.-
   H2O [cytosol] + ATP [cytosol] + Gly-Leu [extracellular space] -> ADP [cytosol] + Phosphate [cytosol] + H+ [cytosol] + Gly-Leu [cytosol]
   Genes: gene-HLX43_03050

58. Biotin ABC transporter
   H2O [cytosol] + ATP [cytosol] + BIOT [extracellular space] -> ADP [cytosol] + Phosphate [cytosol] + H+ [cytosol] + BIOT [cytosol]
   Genes: gene-HLX43_03590

59. Dipeptide transport via ABC system (gly-glu)
   H2O [cytosol] + ATP [cytosol] + gly-glu-L [extracellular space] -> ADP [cytosol] + Phosphate [cytosol] + H+ [cytosol] + gly-glu-L [cytosol]
   Genes: gene-HLX43_03050

60. oligopeptide-transporting ATPase, EC 3.6.3.23
   H2O [cytosol] + ATP [cytosol] + Ala-Gln [extracellular space] -> ADP [cytosol] + Phosphate [cytosol] + H+ [cytosol] + Ala-Gln [cytosol]
   Genes: gene-HLX43_03050

61. Uracil permease, EC 2.A.40.-.-
   H+ [extracellular space] + Uracil [extracellular space] <-> H+ [cytosol] + Uracil [cytosol]
   Genes: gene-HLX43_03410 or gene-HLX43_03410 or gene-HLX43_05685

62. ATP phosphohydrolase (polar-amino-acid-importing), EC 3.6.3.21, 7.4.2.1
   H2O [cytosol] + ATP [cytosol] + L-Glutamine [extracellular space] -> ADP [cytosol] + Phosphate [cytosol] + L-Glutamine [cytosol] + H+ [cytosol]
   Genes: gene-HLX43_07740 or (gene-HLX43_03375 and gene-HLX43_07735)

63. Dipeptide transport via ABC system (met-ala), EC 3.A.1.5.-
   H2O [cytosol] + ATP [cytosol] + met-L-ala-L [extracellular space] -> ADP [cytosol] + Phosphate [cytosol] + H+ [cytosol] + met-L-ala-L [cytosol]
   Genes: gene-HLX43_03050

64. Dipeptide transport via ABC system (gly-asn), EC 3.A.1.5.-
   H2O [cytosol] + ATP [cytosol] + gly-asn-L [extracellular space] -> ADP [cytosol] + Phosphate [cytosol] + H+ [cytosol] + gly-asn-L [cytosol]
   Genes: gene-HLX43_03050

65. oligopeptide-transporting ATPase, EC 3.6.3.23
   H2O [cytosol] + ATP [cytosol] + Ala-His [extracellular space] -> ADP [cytosol] + Phosphate [cytosol] + H+ [cytosol] + Ala-His [cytosol]
   Genes: gene-HLX43_03050

66. Myo-inositol transporter 1
   H+ [extracellular space] + L-Inositol [extracellular space] <-> H+ [cytosol] + L-Inositol [cytosol]
   Genes: gene-HLX43_04355

67. L-cystine transport via ABC system, EC 3.A.1.3.-
   H2O [cytosol] + ATP [cytosol] + L-Cystine [extracellular space] <-> ADP [cytosol] + Phosphate [cytosol] + H+ [cytosol] + L-Cystine [cytosol]
   Genes: gene-HLX43_13490 or gene-HLX43_13495

68. TRANS-RXN-213.ce
   Formate [cytosol] + Oxalate [extracellular space] <-> Formate [extracellular space] + Oxalate [cytosol]
   Genes: gene-HLX43_09990

69. TYRt6, EC 2.A.3.1.-
   L-Tyrosine [extracellular space] + H+ [extracellular space] <-> L-Tyrosine [cytosol] + H+ [cytosol]

70. Branched chain amino acid:H+ symporter (Isoleucine)
   L-Isoleucine [extracellular space] + H+ [extracellular space] <-> H+ [cytosol] + L-Isoleucine [cytosol]

71. HISt2
   L-Histidine [extracellular space] + H+ [extracellular space] <-> L-Histidine [cytosol] + H+ [cytosol]

72. L-valine transport in via proton symport
   H+ [extracellular space] + L-Valine [extracellular space] <-> L-Valine [cytosol] + H+ [cytosol]

73. Pyridoxal transport
   Pyridoxal [extracellular space] <-> Pyridoxal [cytosol]

74. Heme transport via ABC system
   H2O [cytosol] + Heme [extracellular space] + ATP [cytosol] <-> Heme [cytosol] + H+ [cytosol] + ADP [cytosol] + Phosphate [cytosol]

75. PHEt6, EC 2.A.3.1.-
   L-Phenylalanine [extracellular space] + H+ [extracellular space] <-> L-Phenylalanine [cytosol] + H+ [cytosol]

76. folate transport via proton simport
   Folate [extracellular space] + H+ [extracellular space] <-> Folate [cytosol] + H+ [cytosol]

77. zinc transport via ABC system, EC 3.A.1.15.-, 7.2.2.s
   H2O [cytosol] + ATP [cytosol] + Zn2+ [extracellular space] -> ADP [cytosol] + Phosphate [cytosol] + Zn2+ [cytosol] + H+ [cytosol]
   Genes: gene-HLX43_14790 or gene-HLX43_15130

78. ZN2t4
   Zn2+ [cytosol] + H+ [extracellular space] + K+ [extracellular space] <-> Zn2+ [extracellular space] + H+ [cytosol] + K+ [cytosol]
   Genes: gene-HLX43_06260

Subsystem: Transport